One subsystem of ModelinRefCondition_acglu (SystemsBioinformatics/cbmpy), a genome-scale metabolic model of an organism or community that the file does not name: 5 reactions.
The model file names no subsystems; reactions are grouped by the subsystem or pathway that their identifiers have in BiGG, VMH, KEGG or MetaCyc, so a group may be only a fragment of its pathway.

- 4-Hydroxy-2-oxoglutarate <=> Pyruvate + Glyoxylate in the cytosol. 2-dehydro-3-deoxy-phosphogluconate aldolase (EC 4.1.3.16, 4.1.3.42), no gene assigned.
- Glyoxylate + L-Serine <=> Glycine + Hydroxypyruvate in the cytosol. serine-glyoxilate aminotransferase (EC 2.6.1.45), no gene assigned.
- O2 + H2O + Glyoxylate <=> H+ + Hydrogen peroxide + Oxalate in the cytosol. glyoxylate dehydrogenase (EC 1.2.3.5), no gene assigned.
- O2 + Glycolate => Hydrogen peroxide + Glyoxylate in the cytosol. Glycolate oxidase (EC 1.1.3.15), no gene assigned.
- 2 Ferricytochrome c6 [periplasm] + Formate [cytosol] => H+ [cytosol] + CO2 [cytosol] + 2 Ferrocytochrome c6 [periplasm]. Formate Dehydrogenase (ferrocytochrome c6) (periplasm), no gene assigned.

Subsystem: Glyoxylate and dicarboxylate metabolism